One subsystem of 623.0 (lanl/friendlyNets), a genome-scale metabolic model of Shigella flexneri: 19 reactions and 16 genes.
The model file names no subsystems; reactions are grouped by the subsystem or pathway that their identifiers have in BiGG, VMH, KEGG or MetaCyc, so a group may be only a fragment of its pathway.

1. N-Acetylneuraminate pyruvate-lyase (N-acetyl-D-mannosamine-forming), EC 2.7.1.59, 4.1.3.3, 4.2.1.66
   Neu5Ac ⇌ N-Acetyl-D-mannosamine + Pyruvate  (cytosol)
   Genes: QKW73815.1

2. ATP:N-acyl-D-mannosamine 6-phosphotransferase, EC 2.7.1.60
   ATP + N-Acetyl-D-mannosamine → N-Acetylmannosamine 6-phosphate + ADP + H+  (cytosol)
   Genes: QKW73818.1

3. N-Acetyl-D-glucosamine 6-phosphate 2-epimerase, EC 5.1.3.9
   N-Acetyl-D-glucosamine 6-phosphate ⇌ N-Acetylmannosamine 6-phosphate  (cytosol)
   Genes: QKW73817.1

4. N-acetylmuramate 6-phosphate hydro-lyase (N-acetyl-D-glucosamine 6-phosphate forming), EC 4.2.1.126
   H2O + MurNAc 6-phosphate ⇌ D-Lactate + H+ + N-Acetyl-D-glucosamine 6-phosphate  (cytosol)
   Genes: QKW74455.1

5. N-Acetyl-D-glucosamine-6-phosphate amidohydrolase, EC 3.5.1.25
   N-Acetyl-D-glucosamine 6-phosphate + H2O ⇌ Acetate + D-Glucosamine phosphate  (cytosol)
   Genes: QKW75930.1

6. D-glucosamine-6-phosphate aminohydrolase (ketol isomerizing), EC 3.5.99.6
   H2O + D-Glucosamine phosphate → NH3 + D-fructose-6-phosphate  (cytosol)
   Genes: QKW75931.1

7. D-Glucosamine 1-phosphate 1,6-phosphomutase, EC 5.4.2.10
   D-Glucosamine1-phosphate ⇌ D-Glucosamine phosphate  (cytosol)
   Genes: QKW73855.1

8. UDP-N-acetylmuramate:NADP+ oxidoreductase, EC 1.1.1.158, 1.3.1.98
   NADP + UDP-MurNAc ⇌ UDP-N-acetylglucosamine enolpyruvate + NADPH + H+  (cytosol)
   Genes: QKW73176.1

9. chitobiose N-acetylglucosaminohydrolase, EC 3.2.1.52
   Chitobiose + H2O → 2 N-Acetyl-D-glucosamine  (cytosol)
   Genes: QKW75527.1

10. ATP:N-acetyl-D-glucosamine 6-phosphotransferase, EC 2.7.1.59
   ATP + N-Acetyl-D-glucosamine → ADP + H+ + N-Acetyl-D-glucosamine 6-phosphate  (cytosol)
   Genes: QKW75516.1

11. rxn07473, EC 1.1.1.305
   NAD + UDPglucuronate → NADH + CO2 + UDP-L-Ara4O  (cytosol)
   Genes: QKW74591.1

12. rxn07474, EC 2.6.1.87, 2.6.1.92
   UDP-L-Ara4O + L-Glutamate ⇌ UDP-L-Ara4N + 2-Oxoglutarate  (cytosol)
   Genes: QKW74593.1

13. rxn07475, EC 2.1.2.13
   10-Formyltetrahydrofolate + UDP-L-Ara4N ⇌ UDP-L-Ara4FN + H+ + Tetrahydrofolate  (cytosol)
   Genes: QKW74591.1

14. Acetyl-CoA:D-glucosamine-1-phosphate N-acetyltransferase, EC 2.3.1.157
   D-Glucosamine1-phosphate + Acetyl-CoA → N-Acetyl-D-glucosamine1-phosphate + CoA + H+  (cytosol)
   Genes: QKW73371.1 and QKW73371.1

15. UTP:N-acetyl-alpha-D-glucosamine-1-phosphate uridylyltransferase, EC 2.7.7.23
   UTP + N-Acetyl-D-glucosamine1-phosphate → PPi + UDP-N-acetylglucosamine  (cytosol)
   Genes: QKW73371.1 and QKW73371.1

16. UDP-N-acetyl-D-glucosamine 2-epimerase, EC 3.2.1.183, 5.1.3.14
   H2O + UDP-N-acetylglucosamine → UDP + N-Acetyl-D-mannosamine  (cytosol)
   Genes: QKW73327.1

17. UDP-N-acetyl-D-glucosamine 2-epimerase, EC 5.1.3.14
   UDP-N-acetylglucosamine ⇌ UDP-N-acetyl-D-mannosamine  (cytosol)
   Genes: QKW73327.1

18. UDP-N-acetyl-D-mannosamine:NAD+ 1-oxidoreductase, EC 1.1.1.-, 1.1.1.336
   UDP-N-acetyl-D-mannosamine + H2O + 2 NAD ⇌ 2 NADH + 3 H+ + UDP-N-acetyl-D-mannosaminouronate  (cytosol)
   Genes: QKW73326.1

19. Phosphoenolpyruvate:UDP-N-acetyl-D-glucosamine 1-carboxyvinyl-transferase, EC 2.5.1.7
   UDP-N-acetylglucosamine + Phosphoenolpyruvate → Phosphate + UDP-N-acetylglucosamine enolpyruvate  (cytosol)
   Genes: QKW73842.1

Subsystem: Amino sugar and nucleotide sugar metabolism